One subsystem of 165186.0 (lanl/friendlyNets), a genome-scale metabolic model of uncultured Ruminococcus sp.: 15 reactions and 22 genes.
The model file names no subsystems; reactions are grouped by the subsystem or pathway that their identifiers have in BiGG, VMH, KEGG or MetaCyc, so a group may be only a fragment of its pathway.

- Neu5Ac <-> N-Acetyl-D-mannosamine + Pyruvate in the cytosol. N-Acetylneuraminate pyruvate-lyase (N-acetyl-D-mannosamine-forming) (EC 2.7.1.59, 4.1.3.3, 4.2.1.66), encoded by SCI42306.1.
- ATP + N-Acetyl-D-mannosamine -> N-Acetylmannosamine 6-phosphate + ADP + H+ in the cytosol. ATP:N-acyl-D-mannosamine 6-phosphotransferase (EC 2.7.1.60), encoded by SCI45837.1 or SCI42282.1.
- N-Acetyl-D-glucosamine 6-phosphate <-> N-Acetylmannosamine 6-phosphate in the cytosol. N-Acetyl-D-glucosamine 6-phosphate 2-epimerase (EC 5.1.3.9), encoded by SCI42330.1 or SCI45812.1.
- MurNAc 6-phosphate + H2O <-> D-Lactate + H+ + N-Acetyl-D-glucosamine 6-phosphate in the cytosol. N-acetylmuramate 6-phosphate hydro-lyase (N-acetyl-D-glucosamine 6-phosphate forming) (EC 4.2.1.126), encoded by SCJ48746.1.
- N-Acetyl-D-glucosamine 6-phosphate + H2O <-> Acetate + D-Glucosamine phosphate in the cytosol. N-Acetyl-D-glucosamine-6-phosphate amidohydrolase (EC 3.5.1.25), encoded by SCI66256.1 or SCI17393.1.
- H2O + D-Glucosamine phosphate -> NH3 + D-fructose-6-phosphate in the cytosol. D-glucosamine-6-phosphate aminohydrolase (ketol isomerizing) (EC 3.5.99.6), encoded by SCJ18666.1 or SCJ34962.1 or SCI32323.1.
- D-Glucosamine1-phosphate <-> D-Glucosamine phosphate in the cytosol. D-Glucosamine 1-phosphate 1,6-phosphomutase (EC 5.4.2.10), encoded by SCI58706.1 or SCJ68507.1 or SCJ19165.1.
- NADP + UDP-MurNAc <-> UDP-N-acetylglucosamine enolpyruvate + NADPH + H+ in the cytosol. UDP-N-acetylmuramate:NADP+ oxidoreductase (EC 1.1.1.158, 1.3.1.98), encoded by SCI58578.1 or SCI11992.1.
- Chitobiose + H2O -> 2 N-Acetyl-D-glucosamine in the cytosol. chitobiose N-acetylglucosaminohydrolase (EC 3.2.1.52), encoded by SCI17374.1.
- D-Glucosamine1-phosphate + Acetyl-CoA -> N-Acetyl-D-glucosamine1-phosphate + CoA + H+ in the cytosol. Acetyl-CoA:D-glucosamine-1-phosphate N-acetyltransferase (EC 2.3.1.157), encoded by (SCJ38689.1 or SCI21593.1) and SCJ38689.1.
- UTP + N-Acetyl-D-glucosamine1-phosphate -> PPi + UDP-N-acetylglucosamine in the cytosol. UTP:N-acetyl-alpha-D-glucosamine-1-phosphate uridylyltransferase (EC 2.7.7.23), encoded by (SCJ38689.1 or SCI21593.1) and SCJ38689.1.
- H2O + UDP-N-acetylglucosamine -> UDP + N-Acetyl-D-mannosamine in the cytosol. UDP-N-acetyl-D-glucosamine 2-epimerase (EC 3.2.1.183, 5.1.3.14), encoded by SCJ62545.1.
- UDP-N-acetylglucosamine <-> UDP-N-acetyl-D-mannosamine in the cytosol. UDP-N-acetyl-D-glucosamine 2-epimerase (EC 5.1.3.14), encoded by SCJ62545.1.
- UDP-N-acetylglucosamine + Phosphoenolpyruvate -> Phosphate + UDP-N-acetylglucosamine enolpyruvate in the cytosol. Phosphoenolpyruvate:UDP-N-acetyl-D-glucosamine 1-carboxyvinyl-transferase (EC 2.5.1.7), encoded by SCJ62980.1 or SCI75389.1.
- UDP-N-acetylglucosamine -> UDP-N-acetyl-D-galactosamine in the cytosol. UDP-N-acetyl-D-glucosamine 4-epimerase (EC 5.1.3.2, 5.1.3.7), no gene assigned.

Subsystem: Amino sugar and nucleotide sugar metabolism